A KEGG organism pathway
Organism: Rhodococcus erythropolis CCM2595 (Prokaryotes > Bacteria > Actinomycetota > Rhodococcus) (part 2 of 10)
Genes are placed on KEGG's reference pathway by orthology. The organism may not use every step.

Reaction sequence 5 (genes listed for only part of it):
Step 4: 2,5-Diamino-6-(5'-triphosphoryl-3',4'-trihydroxy-2'-oxopentyl)-amino-4-oxopyrimidine <=> 7,8-Dihydroneopterin 3'-triphosphate. 7,8-Dihydroneopterin 3'-triphosphate + H2O <=> 2,5-Diamino-6-(5'-triphosphoryl-3',4'-trihydroxy-2'-oxopentyl)-amino-4-oxopyrimidine (R04639, EC 3.5.4.16). Catalysed by GTP cyclohydrolase IA: folE.
Step 5: 7,8-Dihydroneopterin 3'-triphosphate <=> Dihydroneopterin phosphate. Reaction R04638. No gene is listed for this step.
Step 6: Dihydroneopterin phosphate <=> 7,8-Dihydroneopterin. Reaction R04621. No gene is listed for this step.
- Alternative to steps 5-6: 7,8-Dihydroneopterin 3'-triphosphate <=> 7,8-Dihydroneopterin. 7,8-Dihydroneopterin 3'-triphosphate + 3 H2O <=> 7,8-Dihydroneopterin + 3 Orthophosphate (R04620, EC 3.1.3.1). Catalysed by alkaline phosphatase: O5Y_09500; alkaline phosphatase D: O5Y_23925.
Step 7: 7,8-Dihydroneopterin <=> 6-(Hydroxymethyl)-7,8-dihydropterin. 7,8-Dihydroneopterin <=> Glycolaldehyde + 6-(Hydroxymethyl)-7,8-dihydropterin (R03504, EC 4.1.2.25). Catalysed by 7,8-dihydroneopterin aldolase/epimerase/oxygenase: O5Y_03035.
Step 8: 6-(Hydroxymethyl)-7,8-dihydropterin <=> 6-Hydroxymethyl-7,8-dihydropterin diphosphate. ATP + 6-(Hydroxymethyl)-7,8-dihydropterin <=> AMP + 6-Hydroxymethyl-7,8-dihydropterin diphosphate (R03503, EC 2.7.6.3). Catalysed by 2-amino-4-hydroxy-6-hydroxymethyldihydropteridine diphosphokinase: O5Y_03040.
Step 9: From the product of step 7: 6-(Hydroxymethyl)-7,8-dihydropterin <=> Dihydropteroate. 6-(Hydroxymethyl)-7,8-dihydropterin + 4-Aminobenzoate <=> Dihydropteroate + H2O (R03066, EC 2.5.1.15). Catalysed by dihydropteroate synthase: O5Y_03030, O5Y_19475.
Step 10: From the product of step 8: 6-Hydroxymethyl-7,8-dihydropterin diphosphate <=> Dihydropteroate. 6-Hydroxymethyl-7,8-dihydropterin diphosphate + 4-Aminobenzoate <=> Diphosphate + Dihydropteroate (R03067, EC 2.5.1.15). Catalysed by dihydropteroate synthase: O5Y_03030, O5Y_19475.
Step 11: Dihydropteroate <=> Dihydrofolate. ATP + Dihydropteroate + L-Glutamate <=> ADP + Orthophosphate + Dihydrofolate (R02237, EC 6.3.2.12, 6.3.2.17). Catalysed by dihydrofolate synthase / folylpolyglutamate synthase: O5Y_17535.
Step 12: Dihydrofolate <=> Tetrahydrofolate. Tetrahydrofolate + NAD+ <=> Dihydrofolate + NADH + H+ (R00936, EC 1.5.1.3). Catalysed by dihydrofolate reductase: O5Y_20965. Alternatively: Tetrahydrofolate + NADP+ <=> Dihydrofolate + NADPH + H+ (R00939, EC 1.5.1.3). Catalysed by dihydrofolate reductase: O5Y_20965.

Reaction sequence 6:
Step 1: 5-Phospho-alpha-D-ribose 1-diphosphate + L-Glutamine <=> 5-Phosphoribosylamine. 5-Phosphoribosylamine + Diphosphate + L-Glutamate <=> L-Glutamine + 5-Phospho-alpha-D-ribose 1-diphosphate + H2O (R01072, EC 2.4.2.14). Catalysed by amidophosphoribosyltransferase: O5Y_22875.
Step 2: 5-Phosphoribosylamine <=> 5'-Phosphoribosylglycinamide. ATP + 5-Phosphoribosylamine + Glycine <=> ADP + Orthophosphate + 5'-Phosphoribosylglycinamide (R04144, EC 6.3.4.13). Catalysed by phosphoribosylamine---glycine ligase: O5Y_04555.
Step 3: 5'-Phosphoribosylglycinamide <=> 5'-Phosphoribosyl-N-formylglycinamide. 10-Formyltetrahydrofolate + 5'-Phosphoribosylglycinamide <=> Tetrahydrofolate + 5'-Phosphoribosyl-N-formylglycinamide (R04325, EC 2.1.2.2). Catalysed by phosphoribosylglycinamide formyltransferase 1: purN (O5Y_20775). Alternatively: Formate + ATP + 5'-Phosphoribosylglycinamide <=> ADP + Orthophosphate + 5'-Phosphoribosyl-N-formylglycinamide (R06974, EC 6.3.1.21). Catalysed by phosphoribosylglycinamide formyltransferase 2: O5Y_06805.
Step 4: 5'-Phosphoribosyl-N-formylglycinamide <=> 2-(Formamido)-N1-(5'-phosphoribosyl)acetamidine. ATP + 5'-Phosphoribosyl-N-formylglycinamide + L-Glutamine + H2O <=> ADP + Orthophosphate + 2-(Formamido)-N1-(5'-phosphoribosyl)acetamidine + L-Glutamate (R04463, EC 6.3.5.3). Catalysed by phosphoribosylformylglycinamidine synthase subunit PurS: O5Y_04730; phosphoribosylformylglycinamidine synthase subunit PurQ / glutaminase: O5Y_04735; phosphoribosylformylglycinamidine synthase subunit PurL: O5Y_22895.
Step 5: 2-(Formamido)-N1-(5'-phosphoribosyl)acetamidine <=> Aminoimidazole ribotide. ATP + 2-(Formamido)-N1-(5'-phosphoribosyl)acetamidine <=> ADP + Orthophosphate + Aminoimidazole ribotide (R04208, EC 6.3.3.1). Catalysed by phosphoribosylformylglycinamidine cyclo-ligase: O5Y_22855.
Step 6: Aminoimidazole ribotide <=> 5-Carboxyamino-1-(5-phospho-D-ribosyl)imidazole. ATP + Aminoimidazole ribotide + HCO3- <=> ADP + Orthophosphate + 5-Carboxyamino-1-(5-phospho-D-ribosyl)imidazole (R07404, EC 6.3.4.18). Catalysed by 5-(carboxyamino)imidazole ribonucleotide synthase: O5Y_10210.
Step 7: 5-Carboxyamino-1-(5-phospho-D-ribosyl)imidazole <=> 1-(5-Phospho-D-ribosyl)-5-amino-4-imidazolecarboxylate (R07405, EC 5.4.99.18). Catalysed by 5-(carboxyamino)imidazole ribonucleotide mutase: O5Y_10215.
Step 8: 1-(5-Phospho-D-ribosyl)-5-amino-4-imidazolecarboxylate <=> 1-(5'-Phosphoribosyl)-5-amino-4-(N-succinocarboxamide)-imidazole. ATP + 1-(5-Phospho-D-ribosyl)-5-amino-4-imidazolecarboxylate + L-Aspartate <=> ADP + Orthophosphate + 1-(5'-Phosphoribosyl)-5-amino-4-(N-succinocarboxamide)-imidazole (R04591, EC 6.3.2.6). Catalysed by phosphoribosylaminoimidazole-succinocarboxamide synthase: O5Y_04665.
Step 9: 1-(5'-Phosphoribosyl)-5-amino-4-(N-succinocarboxamide)-imidazole <=> 1-(5'-Phosphoribosyl)-5-amino-4-imidazolecarboxamide. 1-(5'-Phosphoribosyl)-5-amino-4-(N-succinocarboxamide)-imidazole <=> Fumarate + 1-(5'-Phosphoribosyl)-5-amino-4-imidazolecarboxamide (R04559, EC 4.3.2.2). Catalysed by adenylosuccinate lyase: O5Y_04625.
Step 10: 1-(5'-Phosphoribosyl)-5-amino-4-imidazolecarboxamide <=> 1-(5'-Phosphoribosyl)-5-formamido-4-imidazolecarboxamide. 10-Formyltetrahydrofolate + 1-(5'-Phosphoribosyl)-5-amino-4-imidazolecarboxamide <=> Tetrahydrofolate + 1-(5'-Phosphoribosyl)-5-formamido-4-imidazolecarboxamide (R04560, EC 2.1.2.3). Catalysed by phosphoribosylaminoimidazolecarboxamide formyltransferase / IMP cyclohydrolase: purH (O5Y_20770).
Step 11: 1-(5'-Phosphoribosyl)-5-formamido-4-imidazolecarboxamide <=> IMP. IMP + H2O <=> 1-(5'-Phosphoribosyl)-5-formamido-4-imidazolecarboxamide (R01127, EC 3.5.4.10). Catalysed by phosphoribosylaminoimidazolecarboxamide formyltransferase / IMP cyclohydrolase: purH.

Reaction sequence 7:
Step 1: beta-D-Glucose 6-phosphate <=> D-Glucono-1,5-lactone 6-phosphate. beta-D-Glucose 6-phosphate + NADP+ <=> D-Glucono-1,5-lactone 6-phosphate + NADPH + H+ (R02736, EC 1.1.1.363, 1.1.1.49). Catalysed by glucose-6-phosphate 1-dehydrogenase: O5Y_13935. Alternatively: beta-D-Glucose 6-phosphate + NAD+ <=> D-Glucono-1,5-lactone 6-phosphate + NADH + H+ (R10907, EC 1.1.1.363). Catalysed by glucose-6-phosphate 1-dehydrogenase: O5Y_13935.
Step 2: D-Glucono-1,5-lactone 6-phosphate <=> 6-Phospho-D-gluconate. D-Glucono-1,5-lactone 6-phosphate + H2O <=> 6-Phospho-D-gluconate (R02035, EC 3.1.1.31). Catalysed by 6-phosphogluconolactonase: O5Y_13925.
Step 3: 6-Phospho-D-gluconate <=> D-Ribulose 5-phosphate. 6-Phospho-D-gluconate + NADP+ <=> D-Ribulose 5-phosphate + CO2 + NADPH + H+ (R01528, EC 1.1.1.44). Catalysed by 6-phosphogluconate dehydrogenase: O5Y_00015, O5Y_14225. Alternatively: 6-Phospho-D-gluconate + NAD+ <=> D-Ribulose 5-phosphate + CO2 + NADH + H+ (R10221, EC 1.1.1.343). Catalysed by 6-phosphogluconate dehydrogenase: O5Y_00015, O5Y_14225.
Step 4: D-Ribulose 5-phosphate <=> D-Xylulose 5-phosphate (R01529, EC 5.1.3.1). Catalysed by ribulose-phosphate 3-epimerase: O5Y_13815.
Step 5: From the product of step 3: D-Ribulose 5-phosphate <=> D-Ribose 5-phosphate. D-Ribose 5-phosphate <=> D-Ribulose 5-phosphate (R01056, EC 5.3.1.6). Catalysed by ribose 5-phosphate isomerase B: O5Y_17645.
Step 6: D-Ribose 5-phosphate + D-Xylulose 5-phosphate <=> Sedoheptulose 7-phosphate + D-Glyceraldehyde 3-phosphate. Sedoheptulose 7-phosphate + D-Glyceraldehyde 3-phosphate <=> D-Ribose 5-phosphate + D-Xylulose 5-phosphate (R01641, EC 2.2.1.1). Catalysed by transketolase: O5Y_13945.
Step 7: Sedoheptulose 7-phosphate + D-Glyceraldehyde 3-phosphate <=> D-Erythrose 4-phosphate + D-Fructose 6-phosphate (R08575, EC 2.2.1.2). Catalysed by transaldolase: O5Y_13940.
Step 8: D-Erythrose 4-phosphate + D-Xylulose 5-phosphate <=> D-Fructose 6-phosphate + D-Glyceraldehyde 3-phosphate. D-Fructose 6-phosphate + D-Glyceraldehyde 3-phosphate <=> D-Erythrose 4-phosphate + D-Xylulose 5-phosphate (R01067, EC 2.2.1.1). Catalysed by transketolase: O5Y_13945.
Step 9: D-Fructose 6-phosphate <=> alpha-D-Glucose 6-phosphate. alpha-D-Glucose 6-phosphate <=> D-Fructose 6-phosphate (R13199, EC 5.3.1.9). Catalysed by glucose-6-phosphate isomerase: pgi (O5Y_20830).
Step 10: alpha-D-Glucose 6-phosphate <=> beta-D-Glucose 6-phosphate (R02739, EC 5.3.1.9). Catalysed by glucose-6-phosphate isomerase: pgi.

Reaction sequence 8:
Step 1: Pyruvate <=> (S)-2-Acetolactate. (S)-2-Acetolactate + CO2 <=> 2 Pyruvate (R00226, EC 2.2.1.6). Catalysed by acetolactate synthase I/II/III large subunit: O5Y_11240, O5Y_24690; acetolactate synthase I/III small subunit: ilvH (O5Y_11245).
Step 2: (S)-2-Acetolactate <=> 3-Hydroxy-3-methyl-2-oxobutanoic acid (R05071, EC 1.1.1.86). Catalysed by ketol-acid reductoisomerase: O5Y_11250.
Step 3: 3-Hydroxy-3-methyl-2-oxobutanoic acid => (R)-2,3-Dihydroxy-3-methylbutanoate. (R)-2,3-Dihydroxy-3-methylbutanoate + NADP+ <=> 3-Hydroxy-3-methyl-2-oxobutanoic acid + NADPH + H+ (R04440, EC 1.1.1.86). Catalysed by ketol-acid reductoisomerase: O5Y_11250.
- Alternative to steps 2-3: (S)-2-Acetolactate => (R)-2,3-Dihydroxy-3-methylbutanoate. (R)-2,3-Dihydroxy-3-methylbutanoate + NADP+ <=> (S)-2-Acetolactate + NADPH + H+ (R04439, EC 1.1.1.86). Catalysed by ketol-acid reductoisomerase: O5Y_11250.
Step 4: (R)-2,3-Dihydroxy-3-methylbutanoate <=> 3-Methyl-2-oxobutanoic acid. (R)-2,3-Dihydroxy-3-methylbutanoate <=> 3-Methyl-2-oxobutanoic acid + H2O (R04441, EC 4.2.1.9). Catalysed by dihydroxy-acid dehydratase: O5Y_11230, O5Y_23935.
Step 5: 3-Methyl-2-oxobutanoic acid <=> L-Valine. L-Valine + 2-Oxoglutarate <=> 3-Methyl-2-oxobutanoic acid + L-Glutamate (R01214, EC 2.6.1.42). Catalysed by branched-chain amino acid aminotransferase: O5Y_16570.
Step 6: New starting compound: 2-Oxobutanoate <=> (S)-2-Aceto-2-hydroxybutanoate. Pyruvate + 2-Oxobutanoate <=> (S)-2-Aceto-2-hydroxybutanoate + CO2 (R08648, EC 2.2.1.6). Catalysed by acetolactate synthase I/II/III large subunit: O5Y_11240, O5Y_24690; acetolactate synthase I/III small subunit: ilvH.
Step 7: (S)-2-Aceto-2-hydroxybutanoate <=> (R)-3-Hydroxy-3-methyl-2-oxopentanoate (R05069, EC 1.1.1.86). Catalysed by ketol-acid reductoisomerase: O5Y_11250.
Step 8: (R)-3-Hydroxy-3-methyl-2-oxopentanoate => (R)-2,3-Dihydroxy-3-methylpentanoate. (R)-2,3-Dihydroxy-3-methylpentanoate + NADP+ <=> (R)-3-Hydroxy-3-methyl-2-oxopentanoate + NADPH + H+ (R05068, EC 1.1.1.86). Catalysed by ketol-acid reductoisomerase: O5Y_11250.
Step 9: (R)-2,3-Dihydroxy-3-methylpentanoate <=> (S)-3-Methyl-2-oxopentanoic acid. (R)-2,3-Dihydroxy-3-methylpentanoate <=> (S)-3-Methyl-2-oxopentanoic acid + H2O (R05070, EC 4.2.1.9). Catalysed by dihydroxy-acid dehydratase: O5Y_11230, O5Y_23935.
Step 10: (S)-3-Methyl-2-oxopentanoic acid <=> L-Isoleucine. L-Isoleucine + 2-Oxoglutarate <=> (S)-3-Methyl-2-oxopentanoic acid + L-Glutamate (R02199, EC 2.6.1.42). Catalysed by branched-chain amino acid aminotransferase: O5Y_16570.

Reaction sequence 9:
Step 1: alpha-D-Glucose <=> alpha-D-Glucose 6-phosphate. ATP + alpha-D-Glucose <=> ADP + alpha-D-Glucose 6-phosphate (R01786, EC 2.7.1.2). Catalysed by glucokinase: O5Y_04235, O5Y_05000, O5Y_16405. Alternatively: Polyphosphate + alpha-D-Glucose <=> Polyphosphate + alpha-D-Glucose 6-phosphate (R02189, EC 2.7.1.63). Catalysed by polyphosphate glucokinase: O5Y_12965.
Step 2: alpha-D-Glucose 6-phosphate <=> D-Fructose 6-phosphate. Reaction R13199 (pgi), as in step 9 of reaction sequence 7.
Step 3: D-Fructose 6-phosphate <=> D-Fructose 1,6-bisphosphate. ATP + D-Fructose 6-phosphate <=> ADP + D-Fructose 1,6-bisphosphate (R00756, EC 2.7.1.11). Catalysed by ATP-dependent phosphofructokinase / diphosphate-dependent phosphofructokinase: O5Y_11200.
Step 4: D-Fructose 1,6-bisphosphate <=> Glycerone phosphate + D-Glyceraldehyde 3-phosphate (R01068, EC 4.1.2.13). Catalysed by fructose-bisphosphate aldolase, class II: O5Y_06660.
Step 5: Glycerone phosphate <=> D-Glyceraldehyde 3-phosphate. D-Glyceraldehyde 3-phosphate <=> Glycerone phosphate (R01015, EC 5.3.1.1). Catalysed by triosephosphate isomerase (TIM): tpiA (O5Y_13875).
Step 6: D-Glyceraldehyde 3-phosphate <=> 3-Phospho-D-glyceroyl phosphate. D-Glyceraldehyde 3-phosphate + Orthophosphate + NAD+ <=> 3-Phospho-D-glyceroyl phosphate + NADH + H+ (R01061, EC 1.2.1.12). Catalysed by glyceraldehyde 3-phosphate dehydrogenase (phosphorylating): O5Y_13865.
Step 7: 3-Phospho-D-glyceroyl phosphate <=> 3-Phospho-D-glycerate. ATP + 3-Phospho-D-glycerate <=> ADP + 3-Phospho-D-glyceroyl phosphate (R01512, EC 2.7.2.3). Catalysed by phosphoglycerate kinase: pgk (O5Y_13870).
Step 8: 3-Phospho-D-glycerate <=> 2-Phospho-D-glycerate. 2-Phospho-D-glycerate <=> 3-Phospho-D-glycerate (R01518, EC 5.4.2.11, 5.4.2.12). Catalysed by 2,3-bisphosphoglycerate-dependent phosphoglycerate mutase: gpmA (O5Y_07735); 2,3-bisphosphoglycerate-independent phosphoglycerate mutase: O5Y_10825; 2,3-bisphosphoglycerate-dependent phosphoglycerate mutase: O5Y_00355.
Step 9: 2-Phospho-D-glycerate <=> Phosphoenolpyruvate. 2-Phospho-D-glycerate <=> Phosphoenolpyruvate + H2O (R00658, EC 4.2.1.11). Catalysed by enolase 1/2/3: eno (O5Y_20060).
Step 10: Phosphoenolpyruvate <=> Pyruvate. ATP + Pyruvate <=> ADP + Phosphoenolpyruvate (R00200, EC 2.7.1.40). Catalysed by pyruvate kinase: O5Y_15405.

Reaction sequence 10:
Step 1: 5-Phospho-alpha-D-ribose 1-diphosphate <=> 1-(5-Phospho-D-ribosyl)-ATP. 1-(5-Phospho-D-ribosyl)-ATP + Diphosphate <=> ATP + 5-Phospho-alpha-D-ribose 1-diphosphate (R01071, EC 2.4.2.17). Catalysed by ATP phosphoribosyltransferase: hisG (O5Y_14630).
Step 2: 1-(5-Phospho-D-ribosyl)-ATP <=> Phosphoribosyl-AMP. 1-(5-Phospho-D-ribosyl)-ATP + H2O <=> Phosphoribosyl-AMP + Diphosphate (R04035, EC 3.6.1.31). Catalysed by phosphoribosyl-ATP pyrophosphohydrolase: hisE (O5Y_14635).
Step 3: Phosphoribosyl-AMP <=> 5-(5-Phospho-D-ribosylaminoformimino)-1-(5-phosphoribosyl)-imidazole-4-carboxamide. Phosphoribosyl-AMP + H2O <=> 5-(5-Phospho-D-ribosylaminoformimino)-1-(5-phosphoribosyl)-imidazole-4-carboxamide (R04037, EC 3.5.4.19). Catalysed by phosphoribosyl-AMP cyclohydrolase: hisI (O5Y_15690).
Step 4: 5-(5-Phospho-D-ribosylaminoformimino)-1-(5-phosphoribosyl)-imidazole-4-carboxamide <=> N-(5'-Phospho-D-1'-ribulosylformimino)-5-amino-1-(5''-phospho-D-ribosyl)-4-imidazolecarboxamide (R04640, EC 5.3.1.16). Catalysed by phosphoribosyl isomerase A: O5Y_15720.
Step 5: N-(5'-Phospho-D-1'-ribulosylformimino)-5-amino-1-(5''-phospho-D-ribosyl)-4-imidazolecarboxamide <=> D-erythro-1-(Imidazol-4-yl)glycerol 3-phosphate. N-(5'-Phospho-D-1'-ribulosylformimino)-5-amino-1-(5''-phospho-D-ribosyl)-4-imidazolecarboxamide + L-Glutamine <=> D-erythro-1-(Imidazol-4-yl)glycerol 3-phosphate + 1-(5'-Phosphoribosyl)-5-amino-4-imidazolecarboxamide + L-Glutamate (R04558, EC 4.3.2.10). Catalysed by imidazole glycerol-phosphate synthase subunit HisF: O5Y_15710; imidazole glycerol-phosphate synthase subunit HisH: hisH (O5Y_15730).
Step 6: D-erythro-1-(Imidazol-4-yl)glycerol 3-phosphate <=> 3-(Imidazol-4-yl)-2-oxopropyl phosphate. D-erythro-1-(Imidazol-4-yl)glycerol 3-phosphate <=> 3-(Imidazol-4-yl)-2-oxopropyl phosphate + H2O (R03457, EC 4.2.1.19). Catalysed by imidazoleglycerol-phosphate dehydratase: hisB (O5Y_15745).
Step 7: 3-(Imidazol-4-yl)-2-oxopropyl phosphate <=> L-Histidinol phosphate. L-Histidinol phosphate + 2-Oxoglutarate <=> 3-(Imidazol-4-yl)-2-oxopropyl phosphate + L-Glutamate (R03243, EC 2.6.1.9). Catalysed by histidinol-phosphate aminotransferase: O5Y_01495, O5Y_15750, O5Y_16815, O5Y_24320.
Step 8: L-Histidinol phosphate <=> L-Histidinol. L-Histidinol phosphate + H2O <=> L-Histidinol + Orthophosphate (R03013, EC 3.1.3.15). Catalysed by histidinol-phosphatase: O5Y_10760.
Step 9: L-Histidinol <=> L-Histidinal. L-Histidinol + NAD+ <=> L-Histidinal + NADH + H+ (R03012, EC 1.1.1.23). Catalysed by histidinol dehydrogenase: hisD (O5Y_15755).
Step 10: L-Histidinal <=> L-Histidine. L-Histidinal + H2O + NAD+ <=> L-Histidine + NADH + H+ (R01163, EC 1.1.1.23). Catalysed by histidinol dehydrogenase: hisD.

Reaction sequence 11:
Step 1: L-Aspartate <=> 4-Phospho-L-aspartate. ATP + L-Aspartate <=> ADP + 4-Phospho-L-aspartate (R00480, EC 2.7.2.4). Catalysed by aspartate kinase: O5Y_02025.
Step 2: 4-Phospho-L-aspartate <=> L-Aspartate 4-semialdehyde. L-Aspartate 4-semialdehyde + Orthophosphate + NADP+ <=> 4-Phospho-L-aspartate + NADPH + H+ (R02291, EC 1.2.1.11). Catalysed by aspartate-semialdehyde dehydrogenase: O5Y_02030.
Step 3: L-Aspartate 4-semialdehyde <=> (2S,4S)-4-Hydroxy-2,3,4,5-tetrahydrodipicolinate. L-Aspartate 4-semialdehyde + Pyruvate <=> (2S,4S)-4-Hydroxy-2,3,4,5-tetrahydrodipicolinate + H2O (R10147, EC 4.3.3.7). Catalysed by 4-hydroxy-tetrahydrodipicolinate synthase: O5Y_04230, O5Y_12545, O5Y_15885, O5Y_20905.
Step 4: (2S,4S)-4-Hydroxy-2,3,4,5-tetrahydrodipicolinate <=> 2,3,4,5-Tetrahydrodipicolinate. 2,3,4,5-Tetrahydrodipicolinate + NAD+ + H2O <=> (2S,4S)-4-Hydroxy-2,3,4,5-tetrahydrodipicolinate + NADH + H+ (R04198, EC 1.17.1.8). Catalysed by 4-hydroxy-tetrahydrodipicolinate reductase: O5Y_12340. Alternatively: 2,3,4,5-Tetrahydrodipicolinate + NADP+ + H2O <=> (2S,4S)-4-Hydroxy-2,3,4,5-tetrahydrodipicolinate + NADPH + H+ (R04199, EC 1.17.1.8). Catalysed by 4-hydroxy-tetrahydrodipicolinate reductase: O5Y_12340.
Step 5: 2,3,4,5-Tetrahydrodipicolinate <=> N-Succinyl-2-L-amino-6-oxoheptanedioate. Succinyl-CoA + 2,3,4,5-Tetrahydrodipicolinate + H2O <=> CoA + N-Succinyl-2-L-amino-6-oxoheptanedioate (R04365, EC 2.3.1.117). Catalysed by 2,3,4,5-tetrahydropyridine-2,6-dicarboxylate N-succinyltransferase: O5Y_19500.
Step 6: N-Succinyl-2-L-amino-6-oxoheptanedioate <=> N-Succinyl-LL-2,6-diaminoheptanedioate. N-Succinyl-LL-2,6-diaminoheptanedioate + 2-Oxoglutarate <=> N-Succinyl-2-L-amino-6-oxoheptanedioate + L-Glutamate (R04475, EC 2.6.1.17). Catalysed by acetylornithine/N-succinyldiaminopimelate aminotransferase: argD (O5Y_15140); N-succinyldiaminopimelate aminotransferase: O5Y_22065.
Step 7: N-Succinyl-LL-2,6-diaminoheptanedioate <=> LL-2,6-Diaminoheptanedioate. N-Succinyl-LL-2,6-diaminoheptanedioate + H2O <=> Succinate + LL-2,6-Diaminoheptanedioate (R02734, EC 3.5.1.18). Catalysed by succinyl-diaminopimelate desuccinylase: O5Y_19495, O5Y_25065.
Step 8: LL-2,6-Diaminoheptanedioate <=> meso-2,6-Diaminoheptanedioate (R02735, EC 5.1.1.7). Catalysed by diaminopimelate epimerase: dapF (O5Y_12710).
Step 9: meso-2,6-Diaminoheptanedioate <=> L-Lysine. meso-2,6-Diaminoheptanedioate <=> L-Lysine + CO2 (R00451, EC 4.1.1.20). Catalysed by diaminopimelate decarboxylase: O5Y_17860, O5Y_18200.

Reaction sequence 12:
Step 1: Cob(II)yrinate a,c diamide <=> Adenosyl cobyrinate a,c diamide. 2 ATP + 2 Cob(II)yrinate a,c diamide + [Reduced NADPH---hemoprotein reductase] <=> 2 Triphosphate + 2 Adenosyl cobyrinate a,c diamide + [Oxidized NADPH---hemoprotein reductase] (R12184, EC 2.5.1.17). Catalysed by cob(I)alamin adenosyltransferase: O5Y_18095; cob(I)alamin adenosyltransferase: O5Y_11960.
Step 2: Adenosyl cobyrinate a,c diamide <=> Adenosyl cobyrinate hexaamide. Adenosyl cobyrinate a,c diamide + 4 L-Glutamine + 4 ATP + 4 H2O <=> Adenosyl cobyrinate hexaamide + 4 L-Glutamate + 4 Orthophosphate + 4 ADP (R05225, EC 6.3.5.10). Catalysed by adenosylcobyric acid synthase: O5Y_11875.
Step 3: Adenosyl cobyrinate hexaamide <=> Adenosyl cobinamide. ATP + Adenosyl cobyrinate hexaamide + (R)-1-Aminopropan-2-ol <=> ADP + Orthophosphate + Adenosyl cobinamide (R07302, EC 6.3.1.10). Catalysed by adenosylcobinamide-phosphate synthase: O5Y_16835.
Step 4: Adenosyl cobinamide <=> Adenosyl cobinamide phosphate. Adenosyl cobinamide + ATP <=> Adenosyl cobinamide phosphate + ADP (R05221, EC 2.7.1.156). Catalysed by adenosylcobinamide kinase / adenosylcobinamide-phosphate guanylyltransferase: O5Y_16545, O5Y_25435. Alternatively: Adenosyl cobinamide + GTP <=> Adenosyl cobinamide phosphate + GDP (R06558, EC 2.7.1.156). Catalysed by adenosylcobinamide kinase / adenosylcobinamide-phosphate guanylyltransferase: O5Y_16545, O5Y_25435.
- Alternative to steps 3-4: Adenosyl cobyrinate hexaamide <=> Adenosyl cobinamide phosphate. Adenosyl cobyrinate hexaamide + D-1-Aminopropan-2-ol O-phosphate + ATP <=> Adenosyl cobinamide phosphate + ADP + Orthophosphate (R06529, EC 6.3.1.10). Catalysed by adenosylcobinamide-phosphate synthase: O5Y_16835.
Step 5: Adenosyl cobinamide phosphate <=> Adenosine-GDP-cobinamide. Adenosyl cobinamide phosphate + GTP <=> Adenosine-GDP-cobinamide + Diphosphate (R05222, EC 2.7.7.62). Catalysed by adenosylcobinamide kinase / adenosylcobinamide-phosphate guanylyltransferase: O5Y_16545, O5Y_25435.
Step 6: New starting compound: Dimethylbenzimidazole <=> N1-(5-Phospho-alpha-D-ribosyl)-5,6-dimethylbenzimidazole. Nicotinate D-ribonucleotide + Dimethylbenzimidazole <=> Nicotinate + N1-(5-Phospho-alpha-D-ribosyl)-5,6-dimethylbenzimidazole + H+ (R04148, EC 2.4.2.21). Catalysed by nicotinate-nucleotide--dimethylbenzimidazole phosphoribosyltransferase: cobT (O5Y_16550).
Step 7: N1-(5-Phospho-alpha-D-ribosyl)-5,6-dimethylbenzimidazole <=> alpha-Ribazole. N1-(5-Phospho-alpha-D-ribosyl)-5,6-dimethylbenzimidazole + H2O <=> alpha-Ribazole + Orthophosphate (R04594, EC 3.1.3.73). Catalysed by ribonuclease H / adenosylcobalamin/alpha-ribazole phosphatase: O5Y_16800.
Step 8: Adenosine-GDP-cobinamide + alpha-Ribazole <=> Cobamide coenzyme. Cobamide coenzyme + GMP <=> Adenosine-GDP-cobinamide + alpha-Ribazole (R05223, EC 2.7.8.26). Catalysed by adenosylcobinamide-GDP ribazoletransferase: cobS (O5Y_16555).

Reaction sequence 13:
Step 1: Oxaloacetate <=> Phosphoenolpyruvate. GTP + Oxaloacetate <=> GDP + Phosphoenolpyruvate + CO2 (R00431, EC 4.1.1.32). Catalysed by phosphoenolpyruvate carboxykinase (GTP): O5Y_04925. Alternatively: ITP + Oxaloacetate <=> IDP + Phosphoenolpyruvate + CO2 (R00726, EC 4.1.1.32). Catalysed by phosphoenolpyruvate carboxykinase (GTP): O5Y_04925.
Step 2: Phosphoenolpyruvate <=> 2-Phospho-D-glycerate. Reaction R00658 (eno), as in step 9 of reaction sequence 9.
Step 3: 2-Phospho-D-glycerate <=> 3-Phospho-D-glycerate. Reaction R01518 (gpmA, O5Y_10825, O5Y_00355), as in step 8 of reaction sequence 9.
Step 4: 3-Phospho-D-glycerate <=> 3-Phospho-D-glyceroyl phosphate. Reaction R01512 (pgk), as in step 7 of reaction sequence 9.
Step 5: 3-Phospho-D-glyceroyl phosphate <=> D-Glyceraldehyde 3-phosphate. Reaction R01061 (O5Y_13865), as in step 6 of reaction sequence 9.
Step 6: D-Glyceraldehyde 3-phosphate <=> Glycerone phosphate. Reaction R01015 (tpiA), as in step 5 of reaction sequence 9.
Step 7: Glycerone phosphate + D-Glyceraldehyde 3-phosphate <=> D-Fructose 1,6-bisphosphate. Reaction R01068 (O5Y_06660), as in step 4 of reaction sequence 9.
Step 8: D-Fructose 1,6-bisphosphate <=> D-Fructose 6-phosphate. D-Fructose 1,6-bisphosphate + H2O <=> D-Fructose 6-phosphate + Orthophosphate (R00762, EC 3.1.3.11). Catalysed by fructose-1,6-bisphosphatase II: glpX (O5Y_19835).

Reaction sequence 14:
Step 1: L-Glutamyl-tRNA(Glu) <=> (S)-4-Amino-5-oxopentanoate. L-Glutamyl-tRNA(Glu) + NADPH + H+ <=> (S)-4-Amino-5-oxopentanoate + tRNA(Glu) + NADP+ (R04109, EC 1.2.1.70). Catalysed by glutamyl-tRNA reductase: hemA (O5Y_07835).
Step 2: (S)-4-Amino-5-oxopentanoate <=> 5-Aminolevulinate. 5-Aminolevulinate <=> (S)-4-Amino-5-oxopentanoate (R02272, EC 5.4.3.8). Catalysed by glutamate-1-semialdehyde 2,1-aminomutase: O5Y_07950.
Step 3: 5-Aminolevulinate <=> Porphobilinogen. 2 5-Aminolevulinate <=> Porphobilinogen + 2 H2O (R00036, EC 4.2.1.24). Catalysed by porphobilinogen synthase: O5Y_07850.
Step 4: Porphobilinogen <=> Hydroxymethylbilane. 4 Porphobilinogen + H2O <=> Hydroxymethylbilane + 4 Ammonia (R00084, EC 2.5.1.61). Catalysed by hydroxymethylbilane synthase: hemC (O5Y_07840).
Step 5: Hydroxymethylbilane <=> Uroporphyrinogen III. Hydroxymethylbilane <=> Uroporphyrinogen III + H2O (R03165, EC 4.2.1.75). Catalysed by uroporphyrinogen-III synthase: O5Y_10565, O5Y_19575; uroporphyrinogen III methyltransferase / synthase: O5Y_07845.
Step 6: Uroporphyrinogen III <=> Coproporphyrinogen III. Uroporphyrinogen III <=> Coproporphyrinogen III + 4 CO2 (R03197, EC 4.1.1.37). Catalysed by uroporphyrinogen decarboxylase: hemE (O5Y_13115).
Step 7: Coproporphyrinogen III <=> Coproporphyrin III. Coproporphyrinogen III + 3 Oxygen <=> Coproporphyrin III + 3 Hydrogen peroxide (R04178, EC 1.3.3.15). Catalysed by protoporphyrinogen/coproporphyrinogen III oxidase: O5Y_13120.
Step 8: Coproporphyrin III <=> Fe-coproporphyrin III. Fe-coproporphyrin III + 2 H+ <=> Coproporphyrin III + Fe2+ (R11329, EC 4.99.1.9). Catalysed by protoporphyrin/coproporphyrin ferrochelatase: hemH (O5Y_14100).
Step 9: Fe-coproporphyrin III <=> Heme. Fe-coproporphyrin III + 2 Hydrogen peroxide <=> Heme + 2 CO2 + 4 H2O (R11522, EC 1.3.98.5). Catalysed by hydrogen peroxide-dependent heme synthase: O5Y_13125.

Reaction sequence 15:
Step 1: ADP <=> dADP. dADP + Thioredoxin disulfide + H2O <=> Thioredoxin + ADP (R02017, EC 1.17.4.1). Catalysed by ribonucleoside-diphosphate reductase alpha chain: O5Y_11005; ribonucleoside-diphosphate reductase beta chain: O5Y_09380, nrdF (O5Y_11020).
Step 2: dADP <=> dATP. ATP + dADP <=> ADP + dATP (R01137, EC 2.7.4.6). Catalysed by nucleoside-diphosphate kinase: ndk (O5Y_17525).
Step 3: New starting compound: GDP <=> dGDP. dGDP + Thioredoxin disulfide + H2O <=> GDP + Thioredoxin (R02019, EC 1.17.4.1). Catalysed by ribonucleoside-diphosphate reductase alpha chain: O5Y_11005; ribonucleoside-diphosphate reductase beta chain: O5Y_09380, nrdF.
Step 4: dGDP <=> dGTP. ATP + dGDP <=> ADP + dGTP (R01857, EC 2.7.4.6). Catalysed by nucleoside-diphosphate kinase: ndk.
Step 5: New starting compound: CDP <=> dCDP. dCDP + Thioredoxin disulfide + H2O <=> Thioredoxin + CDP (R02024, EC 1.17.4.1). Catalysed by ribonucleoside-diphosphate reductase alpha chain: O5Y_11005; ribonucleoside-diphosphate reductase beta chain: O5Y_09380, nrdF.
Step 6: dCDP <=> dCTP. ATP + dCDP <=> ADP + dCTP (R02326, EC 2.7.4.6). Catalysed by nucleoside-diphosphate kinase: ndk.
Step 7: New starting compound: UDP <=> dUDP. dUDP + Thioredoxin disulfide + H2O <=> Thioredoxin + UDP (R02018, EC 1.17.4.1). Catalysed by ribonucleoside-diphosphate reductase alpha chain: O5Y_11005; ribonucleoside-diphosphate reductase beta chain: O5Y_09380, nrdF.
Step 8: dUDP <=> dUTP. ATP + dUDP <=> ADP + dUTP (R02331, EC 2.7.4.6). Catalysed by nucleoside-diphosphate kinase: ndk.

Reaction sequence 16:
Step 1: L-Glutamyl-tRNA(Glu) <=> (S)-4-Amino-5-oxopentanoate. Reaction R04109 (hemA), as in step 1 of reaction sequence 14.
Step 2: (S)-4-Amino-5-oxopentanoate <=> 5-Aminolevulinate. Reaction R02272 (O5Y_07950), as in step 2 of reaction sequence 14.
Step 3: 5-Aminolevulinate <=> Porphobilinogen. Reaction R00036 (O5Y_07850), as in step 3 of reaction sequence 14.
Step 4: Porphobilinogen <=> Hydroxymethylbilane. Reaction R00084 (hemC), as in step 4 of reaction sequence 14.
Step 5: Hydroxymethylbilane <=> Uroporphyrinogen III. Reaction R03165 (O5Y_10565, O5Y_19575, O5Y_07845), as in step 5 of reaction sequence 14.
Step 6: Uroporphyrinogen III <=> Precorrin 2. 2 S-Adenosyl-L-methionine + Uroporphyrinogen III <=> 2 S-Adenosyl-L-homocysteine + Precorrin 2 (R03194, EC 2.1.1.107). Catalysed by uroporphyrin-III C-methyltransferase / precorrin-2 dehydrogenase / sirohydrochlorin ferrochelatase: O5Y_11975; uroporphyrinogen III methyltransferase / synthase: O5Y_07845.
Step 7: Precorrin 2 <=> Sirohydrochlorin. Precorrin 2 + NAD+ <=> Sirohydrochlorin + NADH + H+ (R03947, EC 1.3.1.76). Catalysed by uroporphyrin-III C-methyltransferase / precorrin-2 dehydrogenase / sirohydrochlorin ferrochelatase: O5Y_11975.
Step 8: Sirohydrochlorin <=> Siroheme. Siroheme + 2 H+ <=> Fe2+ + Sirohydrochlorin (R02864, EC 4.99.1.4). Catalysed by uroporphyrin-III C-methyltransferase / precorrin-2 dehydrogenase / sirohydrochlorin ferrochelatase: O5Y_11975.

Reaction sequence 17 (genes listed for only part of it):
Step 1: Oxaloacetate + Propanoyl-CoA <=> 2-Methylcitrate. 2-Methylcitrate + CoA <=> Propanoyl-CoA + Oxaloacetate + H2O (R00931, EC 2.3.3.5). Catalysed by 2-methylcitrate synthase: O5Y_23860.
Step 2: 2-Methylcitrate <=> 2-Methyl-trans-aconitate. Reaction R11263. No gene is listed for this step.
Step 3: 2-Methyl-trans-aconitate <=> (Z)-But-2-ene-1,2,3-tricarboxylate. Reaction R11264. No gene is listed for this step.

Name of this pathway: Metabolic pathways - Rhodococcus erythropolis CCM2595
KEGG pathway rey01100
